One subsystem of AGORA 1.03 Enterococcus avium ATCC 14025, a genome-scale metabolic model of Enterococcus avium ATCC 14025: 3 reactions and 3 genes.

1. Nitrate reductase (Menaquinol-8)
   2 H+ [cytosol] + Menaquinol 8 [cytosol] + Nitrate [cytosol] → H2O [cytosol] + 2 H+ [extracellular space] + Menaquinone 8 [cytosol] + Nitrite [cytosol]
   Genes: g.29873.CDS.3654

2. Nitric oxide reductase (Menaquinol)
   2 Nitric oxide [extracellular space] + Ubiquinol-8 [cytosol] → H2O [extracellular space] + Nitrous oxide [extracellular space] + Ubiquinone-8 [cytosol]
   Genes: 1140002.3.peg.2375

3. nitrate reductase NADPH
   H+ + NADPH + Nitrate → H2O + NADP+ + Nitrite  (cytosol)
   Genes: g.29873.CDS.3204

Subsystem: Nitrogen metabolism